AGORA2 Bacillus cereus BAG3X2 2: Tryptophan metabolism
Organism: Bacillus cereus BAG3X2 2
20 reactions and 44 genes.

reaction | equation | compartment | EC | gene rule | PMID
ACACT1r: Acetyl Coenzyme A C-Acetyltransferase | 2 Acetyl-CoA ⇌ Acetoacetyl-CoA + CoA | cytosol | 2.3.1.9 | IE5_RS26185 or (IE5_RS24625 or IE5_RS17360 or IE5_RS19700) or (WP_000552075.1 or IE5_RS17360 or IE5_RS24625 or WP_001206324.1 or WP_021727734.1 or IE5_RS19700 or WP_001030509.1) | -
AMCOXO: 2-Aminomuconate Reductase | 2-aminomuconate(2-) + H2O + H+ + NADPH → 2-oxoadipate(2-) + NADP+ + Ammonium | cytosol | 1.5.1.- | WP_000259555.1 | -
ANS: anthranilate synthase | chorismate + L-glutamine → anthranilate + L-glutamate + H+ + Pyruvate | cytosol | 4.1.3.27 | 1053184.3.1126_1.peg or 1053184.3.1127_2.peg | -
ANPRT: anthranilate phosphoribosyltransferase | anthranilate + 5-Phospho-alpha-D-ribose 1-diphosphate → Diphosphate + N-(5-Phospho-D-ribosyl)anthranilate | cytosol | 2.4.2.18 | 1053184.3.1128_5.peg | -
PRAI: phosphoribosylanthranilate isomerase | N-(5-Phospho-D-ribosyl)anthranilate ⇌ 1-(2-Carboxyphenylamino)-1-deoxy-D-ribulose 5-phosphate | cytosol | 5.3.1.24 | 1053184.3.1130_6.peg | -
IGPS: indole-3-glycerol-phosphate synthase | 1-(2-Carboxyphenylamino)-1-deoxy-D-ribulose 5-phosphate + H+ → C-(3-Indolyl)-glycerol 3-phosphate + CO2 + H2O | cytosol | 4.1.1.48 | 1053184.3.1129_9.peg | -
TRPS1: tryptophan synthase (indoleglycerol phosphate) | C-(3-Indolyl)-glycerol 3-phosphate + L-serine → Glyceraldehyde 3-phosphate + H2O + L-tryptophan | cytosol | 4.2.1.20 | 1053184.3.1131_11.peg or 1053184.3.1132_10.peg | -
TRPS3r: (1S,2R)-1-C-(indol-3-yl)glycerol 3-phosphate | C-(3-Indolyl)-glycerol 3-phosphate ⇌ Glyceraldehyde 3-phosphate + Indole | cytosol | 4.2.1.20 | (IE5_RS05990 and IE5_RS05995) or IE5_RS21965 | -
TRPS2: tryptophan synthase (indole) | Indole + L-serine → H2O + L-tryptophan | cytosol | 4.2.1.122, 4.2.1.20 | (IE5_RS05995 and IE5_RS05990) or IE5_RS21965 | -
L_TRPCOO: Tryptophan 2-monooxygenase | O2 + L-tryptophan → CO2 + H2O + Indole-3-acetamide | cytosol | 1.13.12.3 | IE5_RS09445 or IE5_RS08970 | -
TRPO2: L-Tryptophan:Oxygen 2, 3-Oxidoreductase (Decyclizing) | O2 + L-tryptophan → N-formyl-L-kynurenine | cytosol | 1.13.11.11, 1.13.11.52 | (WP_000661957.1 or IE5_RS13275) or (IE5_RS13275 or WP_000661957.1) | -
FKYNH: N-Formyl-L-Kynurenine Amidohydrolase | N-formyl-L-kynurenine + H2O → L-kynurenine + Formate + H+ | cytosol | 3.5.1.9 | IE5_RS13280 | -
ANS2: anthranilate synthase 2 | chorismate + Ammonium → anthranilate + H2O + H+ + Pyruvate | cytosol | 4.1.3.27 | (IE5_RS05970 and IE5_RS05965) or (WP_000312640.1 or IE5_RS10845) | -
FEDHPNTOR: 5-(2-Formylethyl)-4,6-dihydroxypicolinate: NADP+ Oxidoreductase | 5-(beta-Formylethyl)-4,6-dihydroxypicolinate + H2O + NADP+ ⇌ 5-(beta-Carboxyethyl)-4,6-dihydroxypicolinate + 2 H+ + NADPH | cytosol | - | WP_000726549.1 or WP_000414846.1 or IE5_RS11195 or IE5_RS18580 | -
FEDHPOR: 5-(2-Formylethyl)-4,6-dihydroxypicolinate: NAD+ Oxidoreductase | 5-(beta-Formylethyl)-4,6-dihydroxypicolinate + H2O + NAD+ ⇌ 5-(beta-Carboxyethyl)-4,6-dihydroxypicolinate + 2 H+ + NADH | cytosol | - | WP_000726549.1 or IE5_RS18580 or WP_000414846.1 or IE5_RS11195 | -
HGLUCL: 3-Hydroxy-L-glutamate 1-carboxy-lyase | 3-Hydroxy-L-glutamate + H+ ⇌ 4-Amino-3-hydroxybutanoate + CO2 | cytosol | - | WP_000747521.1 or IE5_RS04885 | -
HKYNH: 3-Hydroxy-L-Kynurenine Hydrolase | H2O + 3-hydroxy-L-kynurenine → 3-hydroxyanthranilate + L-alanine | cytosol | 3.7.1.3 | WP_000276291.1 or IE5_RS13285 | -
HMR_4227: Catalase | 2 3-hydroxyanthranilate + 4 O2 → Cinnavalininate + 2 Hydrogen peroxide + 4 H+ + 2 superoxide | cytosol | 1.11.1.6 | WP_001069180.1 or WP_001005108.1 or IE5_RS14580 or IE5_RS05515 or IE5_RS03890 | -
PCLAD: Picolinic Acid Decarboxylase | cis,cis-2-amino-3-(3-oxoprop-1-enyl)but-2-enedioate + H+ → 2-aminomuconate 6-semialdehyde(1-) + CO2 | cytosol | 4.1.1.45 | WP_000108802.1 | -
STNOMT: serotonin O-methyltransferase | 5-Methyltetrahydrofolate + Serotonin ⇌ 5-Methoxytryptamine + H+ + 5,6,7,8-Tetrahydrofolate | cytosol | - | IE5_RS05830 or WP_000444386.1 | -

Genes: IE5_RS26185, IE5_RS24625, IE5_RS17360, IE5_RS19700, WP_000552075.1, WP_001206324.1, WP_021727734.1, WP_001030509.1, WP_000259555.1, 1053184.3.1128_5.peg, 1053184.3.1126_1.peg, 1053184.3.1127_2.peg, IE5_RS05970, IE5_RS05965, WP_000312640.1, IE5_RS10845, WP_000726549.1, WP_000414846.1, IE5_RS11195, IE5_RS18580, IE5_RS13280, WP_000747521.1, IE5_RS04885, WP_000276291.1, IE5_RS13285, WP_001069180.1, WP_001005108.1, IE5_RS14580, IE5_RS05515, IE5_RS03890, 1053184.3.1129_9.peg, IE5_RS09445, IE5_RS08970, WP_000108802.1, 1053184.3.1130_6.peg, IE5_RS05830, WP_000444386.1, WP_000661957.1, IE5_RS13275, 1053184.3.1131_11.peg, 1053184.3.1132_10.peg, IE5_RS05995, IE5_RS05990, IE5_RS21965